# Cardiolipin Biosynthesis CL(a-13:0/14:0/15:0/i-17:0) (SMP0675063)

Organism: Rattus norvegicus
Category: Metabolite Pathway / Metabolic
Propagated by homology from SMP0230555

## Description
Cardiolipin (CL) is an important component of the inner mitochondrial membrane where it constitutes about 20% of the total lipid composition. It is essential for the optimal function of numerous enzymes that are involved in mitochondrial energy metabolism (Wikipedia). Cardiolipin biosynthesis occurs mainly in the mitochondria, but there also exists an alternative synthesis route for CDP-diacylglycerol that takes place in the endoplasmic reticulum. This second route may supplement this pathway. All membrane-localized enzymes are coloured dark green in the image. First, dihydroxyacetone phosphate (or glycerone phosphate) from glycolysis is used by the cytosolic enzyme glycerol-3-phosphate dehydrogenase [NAD(+)] to synthesize sn-glycerol 3-phosphate. Second, the mitochondrial outer membrane enzyme glycerol-3-phosphate acyltransferase esterifies an acyl-group to the sn-1 position of sn-glycerol 3-phosphate to form 1-acyl-sn-glycerol 3-phosphate (lysophosphatidic acid or LPA). Third, the enzyme 1-acyl-sn-glycerol-3-phosphate acyltransferase converts LPA into phosphatidic acid (PA or 1,2-diacyl-sn-glycerol 3-phosphate) by esterifying an acyl-group to the sn-2 position of the glycerol backbone. PA is then transferred to the inner mitochondrial membrane to continue cardiolipin synthesis. Fourth, magnesium-dependent phosphatidate cytidylyltransferase catalyzes the conversion of PA into CDP-diacylglycerol. Fifth, CDP-diacylglycerol--glycerol-3-phosphate 3-phosphatidyltransferase synthesizes phosphatidylglycerophosphate (PGP). Sixth, phosphatidylglycerophosphatase and protein-tyrosine phosphatase dephosphorylates PGP to form phosphatidylglycerol (PG). Last, cardiolipin synthase catalyzes the synthesis of cardiolipin by transferring a phosphatidyl group from a second CDP-diacylglycerol to PG. It requires a divalent metal cation cofactor.

## References
PMID 15057822, PMID 22673903, PMID 15489334, PMID 15632090